Methane metabolism - Bartonella henselae BM1374165
KEGG pathway bhs00680
Organism: Bartonella henselae BM1374165 (Prokaryotes > Bacteria > Alphaproteobacteria > Bartonella)
The steps and any description are KEGG's general ones. This genome's genes are matched to them by orthology.
Class: Metabolism > Energy metabolism

[Reactions]
* Glycine => L-Serine. 5,10-Methylenetetrahydrofolate + Glycine + H2O <=> Tetrahydrofolate + L-Serine (R00945, EC 2.1.2.1). Catalysed by glycine hydroxymethyltransferase: glyA_1 (BM1374165_00722), glyA_2 (BM1374165_00823).
* 2-Phospho-D-glycerate <=> Phosphoenolpyruvate. 2-Phospho-D-glycerate <=> Phosphoenolpyruvate + H2O (R00658, EC 4.2.1.11). Catalysed by enolase 1/2/3: eno (BM1374165_00557).
* Oxaloacetate => (S)-Malate. (S)-Malate + NAD+ <=> Oxaloacetate + NADH + H+ (R00342, EC 1.1.1.37). Catalysed by malate dehydrogenase: mdh (BM1374165_01712).
* Acetate <=> Acetyl-CoA. ATP + Acetate + CoA <=> AMP + Diphosphate + Acetyl-CoA (R00235, EC 6.2.1.1). Catalysed by acetyl-CoA synthetase: acs (BM1374165_01598).
* (2R)-3-Sulfolactate => 3-Sulfopyruvate. (2R)-3-Sulfolactate + NAD+ <=> 3-Sulfopyruvate + NADH + H+ (R07136, EC 1.1.1.37). Catalysed by malate dehydrogenase: mdh.
* Glycerone phosphate <=> D-Fructose 1,6-bisphosphate. D-Fructose 1,6-bisphosphate <=> Glycerone phosphate + D-Glyceraldehyde 3-phosphate (R01068, EC 4.1.2.13). Catalysed by fructose-bisphosphate aldolase, class I: fbaB_2 (BM1374165_01554).
* D-Fructose 1,6-bisphosphate => D-Fructose 6-phosphate. D-Fructose 1,6-bisphosphate + H2O <=> D-Fructose 6-phosphate + Orthophosphate (R00762, EC 3.1.3.11). Catalysed by fructose-1,6-bisphosphatase II / sedoheptulose-1,7-bisphosphatase: glpX (BM1374165_01048).
* 3-Phosphonooxypyruvate => O-Phospho-L-serine. O-Phospho-L-serine + 2-Oxoglutarate <=> 3-Phosphonooxypyruvate + L-Glutamate (R04173, EC 2.6.1.52). Catalysed by phosphoserine aminotransferase: serC (BM1374165_00356).
* L-Serine => 5,10-Methylenetetrahydromethanopterin. L-Serine + 5,6,7,8-Tetrahydromethanopterin <=> 5,10-Methylenetetrahydromethanopterin + Glycine + H2O (R09099, EC 2.1.2.1). Catalysed by glycine hydroxymethyltransferase: glyA_1, glyA_2.
* 2-Phospho-D-glycerate <=> 3-Phospho-D-glycerate (R01518, EC 5.4.2.11). Catalysed by 2,3-bisphosphoglycerate-dependent phosphoglycerate mutase: gpmA (BM1374165_01285).
